Purine catabolism in Providencia stuartii FDAARGOS 87
Subsystem of AGORA2 Providencia stuartii FDAARGOS 87, a genome-scale metabolic model of Providencia stuartii FDAARGOS 87, version 2.01. It holds 10 reactions and 10 genes.
Reactions are grouped by the subsystem they have in other AGORA2 strains.

1. 5aizc decarboxylase, EC 4.1.1.21
   5-amino-1-(5-phospho-D-ribosyl)imidazole-4-carboxylate + H+ => 5-amino-1-(5-phospho-D-ribosyl)imidazole + CO2  (cytoplasm)
   Genes: (Providencia_stuartii_FDAARGOS_87__.RAST.CDS.1326 and Providencia_stuartii_FDAARGOS_87__.RAST.CDS.1325) or Providencia_stuartii_FDAARGOS_87__.RAST.CDS.1326 or Providencia_stuartii_FDAARGOS_87__.RAST.CDS.1325
   MetaNetX MNXR81638

2. Adenosine Deaminase, EC 3.5.4.4
   Adenosine + H2O + H+ => Inosine + Ammonium  (cytoplasm)
   Genes: Providencia_stuartii_FDAARGOS_87__.RAST.CDS.369
   Rhea 24411; KEGG R01560; MetaNetX MNXR95432

3. Purine-Nucleoside Phosphorylase (Inosine), EC 2.4.2.1, 2.4.2.15
   Inosine + phosphate <=> Hypoxanthine + alpha-D-Ribose 1-phosphate  (cytoplasm)
   Genes: Providencia_stuartii_FDAARGOS_87__.RAST.CDS.1907 or Providencia_stuartii_FDAARGOS_87__.RAST.CDS.2578
   Rhea 27649; KEGG R01863; MetaNetX MNXR103347

4. Purine-Nucleoside Phosphorylase (Deoxyinosine), EC 2.4.2.1, 2.4.2.4
   Deoxyinosine + phosphate <=> 2-Deoxy-D-ribose 1-phosphate + Hypoxanthine  (cytoplasm)
   Genes: Providencia_stuartii_FDAARGOS_87__.RAST.CDS.2578 or Providencia_stuartii_FDAARGOS_87__.RAST.CDS.1907
   Rhea 27753; KEGG R02748; MetaNetX MNXR103348

5. Purine-Nucleoside Phosphorylase (Deoxyadenosine), EC 2.4.2.1
   2-deoxyadenosine + phosphate <=> 2-Deoxy-D-ribose 1-phosphate + Adenine  (cytoplasm)
   Genes: Providencia_stuartii_FDAARGOS_87__.RAST.CDS.1907 or Providencia_stuartii_FDAARGOS_87__.RAST.CDS.2578
   Rhea 27745; KEGG R02557; MetaNetX MNXR103344

6. Purine-Nucleoside Phosphorylase (Deoxyguanosine), EC 2.4.2.1, 2.4.2.4
   Deoxyguanosine + phosphate <=> 2-Deoxy-D-ribose 1-phosphate + Guanine  (cytoplasm)
   Genes: Providencia_stuartii_FDAARGOS_87__.RAST.CDS.2578 or Providencia_stuartii_FDAARGOS_87__.RAST.CDS.1907
   Rhea 27741; KEGG R01969; MetaNetX MNXR103346

7. Purine-Nucleoside Phosphorylase (Guanosine), EC 2.4.2.1, 2.4.2.15
   Guanosine + phosphate <=> Guanine + alpha-D-Ribose 1-phosphate  (cytoplasm)
   Genes: Providencia_stuartii_FDAARGOS_87__.RAST.CDS.1907 or Providencia_stuartii_FDAARGOS_87__.RAST.CDS.2578
   Rhea 13236; KEGG R02147; MetaNetX MNXR103345

8. adenosine hydrolase, EC 3.2.2.8
   Adenosine + H2O => Adenine + D-ribose  (cytoplasm)
   Genes: Providencia_stuartii_FDAARGOS_87__.RAST.CDS.2026 or Providencia_stuartii_FDAARGOS_87__.RAST.CDS.1951
   MetaNetX MNXR68287

9. 5-Nucleotidase (IMP), EC 3.1.3.5, 3.1.3.99
   H2O + IMP => Inosine + phosphate  (cytoplasm)
   Genes: Providencia_stuartii_FDAARGOS_87__.RAST.CDS.1342
   Rhea 27721; KEGG R01126; MetaNetX MNXR102030

10. Xanthine phosphoribosyltransferase, reversible, EC 2.4.2.22, 2.4.2.8
   Diphosphate + Xanthosine 5-phosphate <=> 5-Phospho-alpha-D-ribose 1-diphosphate + Xanthine  (cytoplasm)
   Genes: Providencia_stuartii_FDAARGOS_87__.RAST.CDS.1404 or Providencia_stuartii_FDAARGOS_87__.RAST.CDS.1541
   MetaNetX MNXR70076